Core_model_1_0_0_alpha (Subasree514/Flux_Simulations): formaldehyde assimilation III (dihydroxyacetone cycle)
Organism: an organism or community that the file does not name
16 reactions.

1. F16ALDOLASE-RXN:Fructose-bisphosphate aldolase (F16ALDOLASE_RXN_c), EC 4.1.2.13
   FRUCTOSE-16-DIPHOSPHATE <=> DIHYDROXY-ACETONE-PHOSPHATE + Glyceraldehyde3-phosphate  (cytoplasm)

2. TRIOSEPISOMERIZATION-RXN:Triosephosphate isomerase (TRIOSEPISOMERIZATION_RXN_c), EC 5.3.1.1
   Glyceraldehyde3-phosphate <=> DIHYDROXY-ACETONE-PHOSPHATE  (cytoplasm)

3. GAPOXNPHOSPHN-RXN:Glyceraldehyde 3-phosphate dehydrogenase (phosphorylating) (GAPOXNPHOSPHN_RXN_c), EC 1.2.1.12
   Glyceraldehyde3-phosphate + Pi + NAD <=> H+ + NADH + 1,3-Bisphospho-D-glycerate  (cytoplasm)

4. PHOSGLYPHOS-RXN:Phosphoglycerate kinase (PHOSGLYPHOS_RXN_c), EC 2.7.2.3
   3-Phosphoglycerate + ATP <=> ADP + 1,3-Bisphospho-D-glycerate  (cytoplasm)

5. F16ALDOLASE-RXN:Fructose-bisphosphate aldolase (F16ALDOLASE_RXN_p), EC 4.1.2.13
   FRUCTOSE-16-DIPHOSPHATE <=> Glyceraldehyde3-phosphate + DIHYDROXY-ACETONE-PHOSPHATE  (plastid)

6. TRIOSEPISOMERIZATION-RXN:Triosephosphate isomerase (TRIOSEPISOMERIZATION_RXN_p), EC 5.3.1.1
   Glyceraldehyde3-phosphate <=> DIHYDROXY-ACETONE-PHOSPHATE  (plastid)

7. 1TRANSKETO-RXN:Transketolase (1TRANSKETO_RXN_p), EC 2.2.1.1
   Glyceraldehyde3-phosphate + D-SEDOHEPTULOSE-7-P <=> XYLULOSE-5-PHOSPHATE + RIBOSE_5P  (plastid)

8. RIB5PISOM-RXN:Ribose 5-phosphate epimerase (RIB5PISOM_RXN_p), EC 5.3.1.6
   RIBOSE_5P <=> RIBULOSE-5P  (plastid)

9. RIBULP3EPIM-RXN:ribulose phosphate 3-epimerase (RIBULP3EPIM_RXN_p), EC 5.1.3.1
   RIBULOSE-5P <=> XYLULOSE-5-PHOSPHATE  (plastid)

10. 2TRANSKETO-RXN:Transketolase (2TRANSKETO_RXN_p), EC 2.2.1.1
   XYLULOSE-5-PHOSPHATE + ERYTHROSE-4P <=> FRUCTOSE-6P + Glyceraldehyde3-phosphate  (plastid)

11. TRANSALDOL-RXN:Transaldolase (TRANSALDOL_RXN_p), EC 2.2.1.2
   Glyceraldehyde3-phosphate + D-SEDOHEPTULOSE-7-P <=> ERYTHROSE-4P + FRUCTOSE-6P  (plastid)

12. GAPOXNPHOSPHN-RXN:Glyceraldehyde 3-phosphate dehydrogenase (phosphorylating) (GAPOXNPHOSPHN_RXN_p), EC 1.2.1.12
   Glyceraldehyde3-phosphate + Pi + NAD <=> H+ + NADH + 1,3-Bisphospho-D-glycerate  (plastid)

13. PHOSGLYPHOS-RXN:Phosphoglycerate kinase (PHOSGLYPHOS_RXN_p), EC 2.7.2.3
   ATP + 3-Phosphoglycerate <=> 1,3-Bisphospho-D-glycerate + ADP  (plastid)

14. F16BDEPHOS-RXN:Fructose-bisphosphatase (F16BDEPHOS_RXN_c), EC 3.1.3.11
   FRUCTOSE-16-DIPHOSPHATE + H2O => FRUCTOSE-6P + Pi  (cytoplasm)

15. F16BDEPHOS-RXN:Fructose-bisphosphatase (F16BDEPHOS_RXN_p), EC 3.1.3.11
   FRUCTOSE-16-DIPHOSPHATE + H2O => Pi + FRUCTOSE-6P  (plastid)

16. RIBULP3EPIM-RXN:ribulose phosphate 3-epimerase (RIBULP3EPIM_RXN_c), EC 5.1.3.1
   RIBULOSE-5P <=> XYLULOSE-5-PHOSPHATE  (cytoplasm)